One subsystem of AGORA2 Acinetobacter haemolyticus TG19599, a genome-scale metabolic model of Acinetobacter haemolyticus TG19599, version 2.01: 10 reactions and 10 genes.

- 5-amino-1-(5-phospho-D-ribosyl)imidazole + H2O => 4-Amino-5-hydroxymethyl-2-methylpyrimidine + glycolaldehyde + 0.5 O2 + phosphate in the cytosol. 4-amino-5-hydroxymethyl-2-methylpyrimidine synthetase, encoded by B793_RS0104910.
- 4-Amino-5-hydroxymethyl-2-methylpyrimidine + ATP => 4-Amino-2-methyl-5-phosphomethylpyrimidine + ADP + H+ in the cytosol. hydroxymethylpyrimidine kinase (ATP) (EC 2.7.1.49), encoded by B793_RS0104195.
- 4-Amino-2-methyl-5-phosphomethylpyrimidine + ATP => 2-Methyl-4-amino-5-hydroxymethylpyrimidine diphosphate + ADP in the cytosol. phosphomethylpyrimidine kinase (EC 2.7.4.7), encoded by B793_RS0104195.
- 2-Methyl-4-amino-5-hydroxymethylpyrimidine diphosphate + 4-Methyl-5-(2-phosphoethyl)-thiazole + H+ => Diphosphate + Thiamin monophosphate in the cytosol. thiamine-phosphate diphosphorylase (EC 2.5.1.3), encoded by B793_RS0115480.
- ATP + Thiamin monophosphate => ADP + Thiamine diphosphate in the cytosol. thiamine-phosphate kinase (EC 2.7.4.16), encoded by B793_RS0113515.
- 5-amino-1-(5-phospho-D-ribosyl)imidazole + H2O + NAD+ => 4-Amino-2-methyl-5-phosphomethylpyrimidine + 2 Formate + 3 H+ + NADH in the cytosol. 4-amino-2-methyl-5-phosphomethylpyrimidine synthetase, no gene assigned.
- Glycine + O2 => Hydrogen peroxide + Iminoglycine in the cytosol. Glycine oxidase (EC 1.4.3.19), encoded by WP_005081604.1 or B793_RS0110910.
- Glycine + H2O + O2 => glyoxylate + Hydrogen peroxide + Ammonium in the cytosol. Glycine oxidase (EC 1.4.3.19, 1.4.3.3), encoded by B793_RS0110910 or WP_005081604.1.
- 4-Methyl-5-(2-hydroxyethyl)-thiazole + ATP => 4-Methyl-5-(2-phosphoethyl)-thiazole + ADP + H+ in the cytosol. hydroxyethylthiazole kinase (EC 2.7.1.50), encoded by B793_RS0110100 or WP_005082661.1.
- ATP + L-cysteine + 1-deoxy-D-xylulose 5-phosphate + L-tyrosine => 4-Hydroxy-benzyl alcohol + 4-Methyl-5-(2-phosphoethyl)-thiazole + L-alanine + AMP + CO2 + H2O + H+ + Diphosphate in the cytosol. thiazole phosphate synthesis, encoded by B793_RS0108250 and unknown gene and B793_RS0108245 and unknown genes.

Genes: B793_RS0104910, WP_005081604.1, B793_RS0110910, B793_RS0110100, WP_005082661.1, B793_RS0104195, B793_RS0108250, B793_RS0108245, B793_RS0113515, B793_RS0115480

Subsystem: Thiamine metabolism